Unassigned in Bifidobacterium longum NCC2705
Subsystem of AGORA2 Bifidobacterium longum NCC2705, a genome-scale metabolic model of Bifidobacterium longum NCC2705, version 2.01. It holds 3 reactions and 2 genes.

1. ATP:(R)-Glycerate 3-Phosphotransferase Ec:2.7.1.31
   ATP + D-glycerate -> 3-Phospho-D-glycerate + ADP + H+  (cytosol)
   Genes: 206672.9.peg.539

2. Isocitrate:NADP+ Oxidoreductase (Decarboxylating) Ec:1.1.1.42
   Isocitrate + NADP+ <-> oxalatosuccinate(3-) + H+ + NADPH  (cytosol)
   Genes: 206672.9.peg.370

3. Oxalosuccinate:NADP+ Oxidoreductase (Decarboxylating) Ec:1.1.1.42
   oxalatosuccinate(3-) + H+ -> 2-Oxoglutarate + CO2  (cytosol)
   Genes: 206672.9.peg.370